A KEGG organism pathway
Organism: Legionella pneumophila Paris (serogroup 1) (Prokaryotes > Bacteria > other Gammaproteobacteria > Legionella)
The steps and any description are KEGG's general ones. This genome's genes are matched to them by orthology.

Reaction sequence 1 (genes listed for only part of it):
1. L-Glutamate => 4-Aminobutanoate. Reaction R00261. No gene is listed for this step.
2. 4-Aminobutanoate <=> Succinate semialdehyde. 4-Aminobutanoate + 2-Oxoglutarate <=> Succinate semialdehyde + L-Glutamate (R01648, EC 2.6.1.19). Catalysed by 4-aminobutyrate aminotransferase / (S)-3-amino-2-methylpropionate transaminase / 5-aminovalerate transaminase: gabT (lpp0309).
3. Succinate semialdehyde => Succinate. Succinate semialdehyde + NAD+ + H2O <=> Succinate + NADH + H+ (R00713, EC 1.2.1.16). Catalysed by succinate-semialdehyde dehydrogenase / glutarate-semialdehyde dehydrogenase: lpp1541. Alternatively: Succinate semialdehyde + NADP+ + H2O <=> Succinate + NADPH + H+ (R00714, EC 1.2.1.16, 1.2.1.79). Catalysed by succinate-semialdehyde dehydrogenase / glutarate-semialdehyde dehydrogenase: lpp1541.

Further reactions:
  L-Glutamate <=> Ammonia + 2-Oxoglutarate. L-Glutamate + NAD+ + H2O <=> 2-Oxoglutarate + Ammonia + NADH + H+ (R00243, EC 1.4.1.2). Catalysed by glutamate dehydrogenase: lpp1539, lpp0315.
  L-Glutamate <=> Ammonia + 2-Oxoglutarate. L-Glutamate + NADP+ + H2O <=> 2-Oxoglutarate + Ammonia + NADPH + H+ (R00248, EC 1.4.1.4). Catalysed by glutamate dehydrogenase (NADP+): gdhA (lpp2344).
  L-Glutamate => L-Glutamine. ATP + L-Glutamate + Ammonia <=> ADP + Orthophosphate + L-Glutamine (R00253, EC 6.3.1.2). Catalysed by glutamine synthetase: glnA (lpp1318), lpp2206.
  L-Glutamine => Ammonia + L-Glutamate. L-Glutamine + H2O <=> L-Glutamate + Ammonia (R00256, EC 3.5.1.2, 6.3.5.5). Catalysed by glutaminase: lpp0311; carbamoyl-phosphate synthase large subunit: carB (lpp2678); carbamoyl-phosphate synthase small subunit: carA (lpp2005); phosphoribosylformylglycinamidine synthase subunit PurQ / glutaminase: purQ (lpp1648).
  L-Glutamine => Carbamoyl phosphate. 2 ATP + L-Glutamine + HCO3- + H2O <=> 2 ADP + Orthophosphate + L-Glutamate + Carbamoyl phosphate (R00575, EC 6.3.5.5). Catalysed by carbamoyl-phosphate synthase large subunit: carB; carbamoyl-phosphate synthase small subunit: carA.
  L-Glutamine => D-Glucosamine 6-phosphate. L-Glutamine + D-Fructose 6-phosphate <=> L-Glutamate + D-Glucosamine 6-phosphate (R00768, EC 2.6.1.16). Catalysed by glutamine---fructose-6-phosphate transaminase (isomerizing): glmS (lpp2893).
  L-Glutamine => 5-Phosphoribosylamine. 5-Phosphoribosylamine + Diphosphate + L-Glutamate <=> L-Glutamine + 5-Phospho-alpha-D-ribose 1-diphosphate + H2O (R01072, EC 2.4.2.14). Catalysed by amidophosphoribosyltransferase: purF (lpp1646).
  (S)-1-Pyrroline-5-carboxylate <=> L-Glutamate. (S)-1-Pyrroline-5-carboxylate + NAD+ + 2 H2O <=> L-Glutamate + NADH + H+ (R00707, EC 1.2.1.88). Catalysed by RHH-type transcriptional regulator, proline utilization regulon repressor / proline dehydrogenase / delta 1-pyrroline-5-carboxylate dehydrogenase: putA (lpp1661).
  (S)-1-Pyrroline-5-carboxylate <=> L-Glutamate. (S)-1-Pyrroline-5-carboxylate + NADP+ + 2 H2O <=> L-Glutamate + NADPH + H+ (R00708, EC 1.2.1.88). Catalysed by RHH-type transcriptional regulator, proline utilization regulon repressor / proline dehydrogenase / delta 1-pyrroline-5-carboxylate dehydrogenase: putA.
  Pyruvate => L-Alanine. L-Alanine + NAD+ + H2O <=> Pyruvate + Ammonia + NADH + H+ (R00396, EC 1.4.1.1). Catalysed by alanine dehydrogenase: ald (lpp0986).
  L-Aspartate <=> Oxaloacetate. L-Aspartate + 2-Oxoglutarate <=> Oxaloacetate + L-Glutamate (R00355, EC 2.6.1.1). Catalysed by aspartate aminotransferase: lpp0085, aspB (lpp2598).
  L-Aspartate => Oxaloacetate. L-Aspartate + H2O + Oxygen <=> Oxaloacetate + Ammonia + Hydrogen peroxide (R00357, EC 1.4.3.16). Catalysed by L-aspartate oxidase: nadB (lpp0862).
  L-Asparagine => L-Aspartate. L-Asparagine + H2O <=> L-Aspartate + Ammonia (R00485, EC 3.5.1.1). Catalysed by L-asparaginase: asg (lpp2932).
  L-Aspartate => N6-(1,2-Dicarboxyethyl)-AMP. GTP + IMP + L-Aspartate <=> GDP + Orthophosphate + N6-(1,2-Dicarboxyethyl)-AMP (R01135, EC 6.3.4.4). Catalysed by adenylosuccinate synthase: purA (lpp0550).
  N6-(1,2-Dicarboxyethyl)-AMP => Fumarate. N6-(1,2-Dicarboxyethyl)-AMP <=> Fumarate + AMP (R01083, EC 4.3.2.2). Catalysed by adenylosuccinate lyase: purB (lpp0863).
  L-Aspartate => N-Carbamoyl-L-aspartate. Carbamoyl phosphate + L-Aspartate <=> Orthophosphate + N-Carbamoyl-L-aspartate (R01397, EC 2.1.3.2). Catalysed by aspartate carbamoyltransferase catalytic subunit: pyrB (lpp0638).
  L-Aspartate => N-(L-Arginino)succinate. ATP + L-Citrulline + L-Aspartate <=> AMP + Diphosphate + N-(L-Arginino)succinate (R01954, EC 6.3.4.5). Catalysed by argininosuccinate synthase: argG (lpp0556).
  N-(L-Arginino)succinate => Fumarate. N-(L-Arginino)succinate <=> Fumarate + L-Arginine (R01086, EC 4.3.2.1). Catalysed by argininosuccinate lyase: argH (lpp0557).

Name of this pathway: Alanine, aspartate and glutamate metabolism - Legionella pneumophila Paris (serogroup 1)
KEGG pathway lpp00250
Class: Metabolism > Amino acid metabolism
